Generated from BioCyc Pathway/Genome Database (bernardnguyen/RetSynth): PWY66-391, PWY-5136, PWY-561, PWY-7007, FAO-PWY
Organism: an organism or community that the file does not name
4 reactions and 7 genes.

reaction | equation | compartment | EC | gene rule | PMID
OHACYL-COA-DEHYDROG-RXN-POLYMER-INST-L-3-HYDROXYACYL-COA-C4-H8/NAD//CPD0-2106/NADH/PROTON.66. | POLYMER-INST-L-3-HYDROXYACYL-COA-C4-H8 + NAD+ → 3-oxooctanoyl-CoA + NADH + H+ | CCO-CYTOSOL | 1.1.1.35 | (b3846) or (b2341) or (AT3G06860) or (HS03720) or (HS06563) or (HS01071) or (G-9338) or () or () or () | -
OHACYL-COA-DEHYDROG-RXN-CPD0-2107/NAD//CPD0-2105/NADH/PROTON.37. | (S)-3-hydroxydodecanoyl-CoA + NAD+ → 3-oxododecanoyl-CoA + NADH + H+ | CCO-CYTOSOL | 1.1.1.35 | (b3846) or (b2341) or (AT3G06860) or (HS03720) or (HS06563) or (HS01071) or (G-9338) or () or () or () | -
OHACYL-COA-DEHYDROG-RXN-CPD0-2253/NAD//CPD-10260/NADH/PROTON.37. | (S)-3-hydroxy-stearoyl-CoA + NAD+ → 3-oxo-stearoyl-CoA + NADH + H+ | CCO-CYTOSOL | 1.1.1.35 | (b3846) or (b2341) or (AT3G06860) or (HS03720) or (HS06563) or (HS01071) or (G-9338) or () or () or () | -
OHACYL-COA-DEHYDROG-RXN-POLYMER-INST-L-3-HYDROXYACYL-COA-C16-H32/NAD//CPD-14271/NADH/PROTON.68. | POLYMER-INST-L-3-HYDROXYACYL-COA-C16-H32 + NAD+ → 3-oxoicosanoyl-CoA + NADH + H+ | CCO-CYTOSOL | 1.1.1.35 | (b3846) or (b2341) or (AT3G06860) or (HS03720) or (HS06563) or (HS01071) or (G-9338) or () or () or () | -

Genes: b3846, b2341, AT3G06860, HS03720, HS06563, HS01071, G-9338